# Cardiolipin Biosynthesis CL(18:2(9Z,12Z)/20:5(5Z,8Z,11Z,14Z,17Z)/22:5(7Z,10Z,13Z,16Z,19Z)/20:2(11Z,14Z)) (PW302215)

Organism: Mus musculus
Category: Metabolic
Propagated by homology from PW220167

## Summary
Cardiolipin (CL) is an important component of the inner mitochondrial membrane where it constitutes about 20% of the total lipid composition. It is essential for the optimal function of numerous enzymes that are involved in mitochondrial energy metabolism (Wikipedia). Cardiolipin biosynthesis occurs mainly in the mitochondria, but there also exists an alternative synthesis route for CDP-diacylglycerol that takes place in the endoplasmic reticulum. This second route may supplement this pathway. All membrane-localized enzymes are coloured dark green in the image. First, dihydroxyacetone phosphate (or glycerone phosphate) from glycolysis is used by the cytosolic enzyme glycerol-3-phosphate dehydrogenase [NAD(+)] to synthesize sn-glycerol 3-phosphate. Second, the mitochondrial outer membrane enzyme glycerol-3-phosphate acyltransferase esterifies an acyl-group to the sn-1 position of sn-glycerol 3-phosphate to form 1-acyl-sn-glycerol 3-phosphate (lysophosphatidic acid or LPA). Third, the enzyme 1-acyl-sn-glycerol-3-phosphate acyltransferase converts LPA into phosphatidic acid (PA or 1,2-diacyl-sn-glycerol 3-phosphate) by esterifying an acyl-group to the sn-2 position of the glycerol backbone. PA is then transferred to the inner mitochondrial membrane to continue cardiolipin synthesis. Fourth, magnesium-dependent phosphatidate cytidylyltransferase catalyzes the conversion of PA into CDP-diacylglycerol. Fifth, CDP-diacylglycerol--glycerol-3-phosphate 3-phosphatidyltransferase synthesizes phosphatidylglycerophosphate (PGP). Sixth, phosphatidylglycerophosphatase and protein-tyrosine phosphatase dephosphorylates PGP to form phosphatidylglycerol (PG). Last, cardiolipin synthase catalyzes the synthesis of cardiolipin by transferring a phosphatidyl group from a second CDP-diacylglycerol to PG. It requires a divalent metal cation cofactor.

## Reactions among these elements
1. Dihydroxyacetone phosphate + NADH => Glycerol 3-phosphate + NAD; enzyme: Glycerol-3-phosphate dehydrogenase [NAD(+)], cytoplasmic (Gpd1)
2. CDP-DG(18:2(9Z,12Z)/20:5(5Z,8Z,11Z,14Z,17Z)) + Glycerol 3-phosphate => PGP(18:2(9Z,12Z)/20:5(5Z,8Z,11Z,14Z,17Z)) + Cytidine monophosphate; enzyme: CDP-diacylglycerol--glycerol-3-phosphate 3-phosphatidyltransferase, mitochondrial
3. Linoleoyl-CoA + Glycerol 3-phosphate => Coenzyme A + LysoPA(18:2(9Z,12Z)/0:0); enzyme: Glycerol-3-phosphate acyltransferase (Gpam), glycerol-3-phosphate acyltransferase
4. LysoPA(18:2(9Z,12Z)/0:0) + Eicosapentaenoyl-CoA => Coenzyme A + PA(18:2(9Z,12Z)/20:5(5Z,8Z,11Z,14Z,17Z)); enzyme: 1-Acyl-sn-glycerol-3-phosphate acyltransferase epsilon

## Proteins
Glycerol-3-phosphate dehydrogenase [NAD(+)], cytoplasmic (Gpd1, P13707); Glycerol-3-phosphate dehydrogenase [NAD(+)], cytoplasmic (Gpd1, Q5DTS5); 1-Acyl-sn-glycerol-3-phosphate acyltransferase epsilon (Agpat5, Q9D1E8); 1-acyl-sn-glycerol-3-phosphate acyltransferase epsilon (Agpat5, Q8CGN6); Phosphatidate cytidylyltransferase 2 (Cds2, Q99L43); Phosphatidate cytidylyltransferase 2 (Cds2, Q6NSU1); CDP-diacylglycerol--glycerol-3-phosphate 3-phosphatidyltransferase, mitochondrial (Pgs1, Q8BHF7); CDP-diacylglycerol--glycerol-3-phosphate 3-phosphatidyltransferase, mitochondrial (Pgs1, Q8R4R7); Phosphatidylglycerophosphatase and protein-tyrosine phosphatase 1 (Ptpmt1, Q66GT5); Phosphatidylglycerophosphatase and protein-tyrosine phosphatase 1 (Ptpmt1, Q9D622); Glycerol-3-phosphate acyltransferase; Cardiolipin synthase

## Genes in the diagram
Gpam, Crls1

## Metabolites
CDP-DG(18:2(9Z,12Z)/20:5(5Z,8Z,11Z,14Z,17Z)); Coenzyme A; Cytidine monophosphate; Cytidine triphosphate; Dihydroxyacetone phosphate; Eicosapentaenoyl-CoA; Glycerol 3-phosphate; Hydrogen Ion; Linoleoyl-CoA; LysoPA(18:2(9Z,12Z)/0:0); NAD; NADH; PA(18:2(9Z,12Z)/20:5(5Z,8Z,11Z,14Z,17Z)); PG(16:0/16:0); PGP(18:2(9Z,12Z)/20:5(5Z,8Z,11Z,14Z,17Z)); Phosphate; Pyrophosphate; Water